One subsystem of 359786.13 (emmamglass/PATHGENN), a genome-scale metabolic model of Staphylococcus aureus subsp. aureus JH9: 44 reactions.
The model file names no subsystems; reactions are grouped by the subsystem or pathway that their identifiers have in BiGG, VMH, KEGG or MetaCyc, so a group may be only a fragment of its pathway.

1. deoxyadenosine transport via diffusion (extracellular to periplasm)
   Deoxyadenosine [extracellular] <-> Deoxyadenosine [cytosol]

2. Riboflavin permease
   Riboflavin [extracellular] <-> Riboflavin [cytosol]

3. Mg2+-Importing Atpase, EC 3.6.3.2, 7.2.2.m
   H2O [extracellular] + Mg [extracellular] + ATP [cytosol] -> Mg [cytosol] + ADP [cytosol] + Phosphate [cytosol] + H+ [cytosol]

4. Nonpolar-Amino-Acid-Transporting Atpase, EC 3.6.3.22
   L-Proline [extracellular] + H2O [extracellular] + ATP [cytosol] -> ADP [cytosol] + Phosphate [cytosol] + H+ [cytosol] + L-Proline [cytosol]

5. L-proline transport via diffusion (extracellular to periplasm)
   L-Proline [extracellular] <-> L-Proline [cytosol]

6. ATP phosphohydrolase (polar-amino-acid-importing), EC 3.6.3.21
   L-Tyrosine [extracellular] + H2O [extracellular] + ATP [cytosol] -> ADP [cytosol] + Phosphate [cytosol] + H+ [cytosol] + L-Tyrosine [cytosol]

7. deoxycytidine transport via diffusion (extracellular to periplasm)
   Deoxycytidine [extracellular] <-> Deoxycytidine [cytosol]

8. Cotransport of L-phenylalanine and H+
   2 L-Phenylalanine [extracellular] + 2 H+ [extracellular] <-> 2 L-Phenylalanine [cytosol] + 2 H+ [cytosol]

9. TRANS-RXN-227.cm
   Citrulline [extracellular] <-> Citrulline [cytosol]

10. tryptophan uptake
   L-Tryptophan [extracellular] <-> L-Tryptophan [cytosol]

11. Abc-Type Manganese Permease Complex, EC 3.6.3.35, 3.A.1.15.-, 7.2.2.c
   Mn2+ [extracellular] + H2O [extracellular] + ATP [cytosol] <-> Mn2+ [cytosol] + ADP [cytosol] + Phosphate [cytosol] + H+ [cytosol]

12. Cotransport of L-leucine and H+
   2 L-Leucine [extracellular] + 2 H+ [extracellular] <-> 2 H+ [cytosol] + 2 L-Leucine [cytosol]

13. Rxnbwi-115367.Ce
   Co2+ [extracellular] + H2O [extracellular] + ATP [cytosol] <-> ADP [cytosol] + Phosphate [cytosol] + H+ [cytosol] + Co2+ [cytosol]

14. Nonpolar-Amino-Acid-Transporting Atpase, EC 3.6.3.22
   L-Valine [extracellular] + H2O [extracellular] + ATP [cytosol] -> ADP [cytosol] + Phosphate [cytosol] + H+ [cytosol] + L-Valine [cytosol]

15. TRANS-RXN0-240.cp
   BIOT [extracellular] <-> BIOT [cytosol]

16. Vitamin B6 Transport (Plasma Membrane)
   Pyridoxol [extracellular] <-> Pyridoxol [cytosol]

17. rxn11334
   Nicotinamide [extracellular] + H+ [extracellular] <-> H+ [cytosol] + Nicotinamide [cytosol]

18. Folate Transport Via Proton Simport
   Folate [extracellular] + H+ [extracellular] <-> H+ [cytosol] + Folate [cytosol]

19. Cotransport of L-methionine and H+
   2 L-Methionine [extracellular] + 2 H+ [extracellular] <-> 2 L-Methionine [cytosol] + 2 H+ [cytosol]

20. nitrite Reductase (Ubiquinole-8, periplasm)
   Nitrite [extracellular] + 3 Ubiquinol-8 [extracellular] + H+ [extracellular] -> 2 H2O [cytosol] + NH3 [cytosol] + 3 Ubiquinone-8 [cytosol]

21. Trithionate Reductase
   Trithionate [extracellular] + Ubiquinol-8 [extracellular] <-> Sulfite [cytosol] + H2S2O3 [cytosol] + Ubiquinone-8 [cytosol]

22. Chloride/Proton Antiport
   2 Cl- [extracellular] + H+ [extracellular] <-> H+ [cytosol] + 2 Cl- [cytosol]

23. JM_Cre_733
   Citrate [extracellular] + Oxaloacetate [extracellular] + H+ [extracellular] <-> Oxaloacetate [cytosol] + H+ [cytosol] + Citrate [cytosol]

24. calcium (Ca+2) transport via diffusion (extracellular to periplasm)
   Ca2+ [extracellular] <-> Ca2+ [cytosol]

25. Light_rxn_2
   3 Phosphate [extracellular] + 3 ADP [cytosol] + 14 H+ [extracellular] <-> 3 H2O [cytosol] + 3 ATP [cytosol] + 11 H+ [cytosol]

26. nitrate transport in via proton symport
   H+ [extracellular] + Nitrate [extracellular] <-> H+ [cytosol] + Nitrate [cytosol]

27. Oxaloacetate Decarboxylase (na pump)
   Oxaloacetate [extracellular] + H+ [extracellular] + 2 Na+ [extracellular] <-> CO2 [cytosol] + Pyruvate [cytosol] + 2 Na+ [cytosol]

28. Pantothenate transport via diffusion
   PAN [extracellular] <-> PAN [cytosol]

29. Thiamine transport via diffusion (extracellular to periplasm)
   Thiamin [extracellular] <-> Thiamin [cytosol]

30. Light_rxn_1
   2 NADPH [cytosol] + O2 [cytosol] + 14 H+ [cytosol] -> 2 H2O [extracellular] + 2 NADP [cytosol] + 12 H+ [extracellular]

31. Monosaccharide-Transporting Atpase, EC 3.6.3.17
   Thyminose [extracellular] + H2O [extracellular] + ATP [cytosol] -> ADP [cytosol] + Phosphate [cytosol] + H+ [cytosol] + Thyminose [cytosol]

32. deoxyguanosine transport in via proton symport (periplasm)
   Deoxyguanosine [extracellular] + H+ [extracellular] <-> H+ [cytosol] + Deoxyguanosine [cytosol]

33. sodium independent glutamine/arginine exchange
   L-Arginine [extracellular] + L-Glutamine [extracellular] <-> L-Arginine [cytosol] + L-Glutamine [cytosol]

34. aspartate-glutamate peroxisomal shuttle
   L-Glutamate [extracellular] + L-Aspartate [extracellular] <-> L-Glutamate [cytosol] + L-Aspartate [cytosol]

35. Trans-Rxnbwi-115637.Ce.Maizeexp.Asn_Asn
   H+ [extracellular] + L-Asparagine [extracellular] <-> H+ [cytosol] + L-Asparagine [cytosol]

36. Cotransport of L-cysteine and H+
   2 H+ [extracellular] + 2 L-Cysteine [extracellular] <-> 2 H+ [cytosol] + 2 L-Cysteine [cytosol]

37. L-Lysine Transport Out Via Proton Antiport Reversible
   L-Lysine [extracellular] + H+ [extracellular] <-> L-Lysine [cytosol] + H+ [cytosol]

38. Cotransport of L-serine and H+
   2 L-Serine [extracellular] + 2 H+ [extracellular] <-> 2 L-Serine [cytosol] + 2 H+ [cytosol]

39. Cotransport of L-alanine and H+
   2 L-Alanine [extracellular] + 2 H+ [extracellular] <-> 2 L-Alanine [cytosol] + 2 H+ [cytosol]

40. L-isoleucine transport via diffusion (extracellular to periplasm)
   L-Isoleucine [extracellular] <-> L-Isoleucine [cytosol]

41. Cotransport of L-histidine and H+
   2 H+ [extracellular] + 2 L-Histidine [extracellular] <-> 2 H+ [cytosol] + 2 L-Histidine [cytosol]

42. Cotransport of L-glycine and H+
   2 Glycine [extracellular] + 2 H+ [extracellular] <-> 2 Glycine [cytosol] + 2 H+ [cytosol]

43. D-Glucose Transport Via Pep:Pyr Pts
   D-Glucose [extracellular] + Phosphoenolpyruvate [cytosol] -> Pyruvate [cytosol] + D-glucose-6-phosphate [cytosol]

44. L-threonine transport via diffusion (extracellular to periplasm)
   L-Threonine [extracellular] <-> L-Threonine [cytosol]

Subsystem: Transport